Pantothenate and CoA biosynthesis in Kitasatospora setae KM-6054
Subsystem of KBase model GCF_000269985.1, a genome-scale metabolic model of Kitasatospora setae KM-6054. It holds 11 reactions and 13 genes.
The model file names no subsystems; reactions are grouped by the subsystem or pathway that their identifiers have in BiGG, VMH, KEGG or MetaCyc, so a group may be only a fragment of its pathway.

1. CoA:apo-[acyl-carrier-protein] pantetheinephosphotransferase (rxn06023_c0), EC 2.7.8.-, 2.7.8.7
   CoA + apo-ACP <-> Adenosine 3-5-bisphosphate + ACP  (cytosol)
   Genes: KSE_RS15415
   KEGG R01625

2. ATP:pantothenate 4'-phosphotransferase (rxn12510_c0), EC 2.7.1.33
   ATP + PAN <-> ADP + H+ + 4-phosphopantothenate  (cytosol)
   Genes: KSE_RS16805 or (KSE_RS13140 and KSE_RS15425)
   KEGG R03018

3. (R)-4'-Phosphopantothenate:L-cysteine ligase (rxn09177_c0), EC 6.3.2.5
   CTP + L-Cysteine + 4-phosphopantothenate -> PPi + CMP + 2 H+ + (R)-4'-Phosphopantothenoyl-L-cysteine  (cytosol)
   Genes: KSE_RS06705
   KEGG R04231

4. N-[(R)-4'-Phosphopantothenoyl]-L-cysteine carboxy-lyase (rxn02341_c0), EC 4.1.1.36
   H+ + (R)-4'-Phosphopantothenoyl-L-cysteine -> CO2 + Phosphopantetheine  (cytosol)
   Genes: KSE_RS06705
   KEGG R03269

5. ATP:pantetheine-4'-phosphate adenylyltransferase (rxn02175_c0), EC 2.7.7.3
   ATP + Phosphopantetheine <-> PPi + Dephospho-CoA  (cytosol)
   Genes: KSE_RS25500
   KEGG R03035

6. ATP:dephospho-CoA 3'-phosphotransferase (rxn00100_c0), EC 2.7.1.24
   ATP + Dephospho-CoA -> ADP + CoA + H+  (cytosol)
   Genes: KSE_RS29735 and KSE_RS09910
   KEGG R00130

7. (R)-4'-Phosphopantothenate:L-cysteine ligase (rxn12512_c0), EC 6.3.2.5, 6.3.2.51
   ATP + L-Cysteine + 4-phosphopantothenate -> PPi + AMP + 2 H+ + (R)-4'-Phosphopantothenoyl-L-cysteine  (cytosol)
   Genes: KSE_RS06705
   KEGG R04230

8. (R)-Pantoate:NADP+ 2-oxidoreductase (rxn01790_c0), EC 1.1.1.169
   NADP + Pantoate <-> NADPH + H+ + 2-Dehydropantoate  (cytosol)
   Genes: KSE_RS25280 or (KSE_RS01305 and KSE_RS07370)
   KEGG R02472

9. 5,10-Methylenetetrahydrofolate:3-methyl-2-oxobutanoate hydroxymethyltransferase (rxn00912_c0), EC 2.1.2.11
   H2O + 3-Methyl-2-oxobutanoate + 5-10-Methylenetetrahydrofolate <-> Tetrahydrofolate + 2-Dehydropantoate  (cytosol)
   Genes: KSE_RS11545
   KEGG R01226

10. 2,3-Dihydroxy-3-methylbutanoate:NADP+ oxidoreductase (isomerizing) (rxn02186_c0), EC 1.1.1.86
   NADPH + H+ + ALCTT <-> NADP + 2,3-Dihydroxy-isovalerate  (cytosol)
   Genes: KSE_RS25280
   KEGG R03051

11. 2,3-Dihydroxy-3-methylbutanoate hydro-lyase (rxn00898_c0), EC 4.2.1.9
   2,3-Dihydroxy-isovalerate -> H2O + 3-Methyl-2-oxobutanoate  (cytosol)
   Genes: KSE_RS16715
   KEGG R01209

Genes: KSE_RS06705, KSE_RS16715, KSE_RS29735, KSE_RS09910, KSE_RS25500, KSE_RS15415, KSE_RS16805, KSE_RS13140, KSE_RS15425, KSE_RS25280, KSE_RS01305, KSE_RS07370, KSE_RS11545